Pathway: Microbial metabolism in diverse environments - Candidatus Moranella endobia PCIT
KEGG pathway men01120
Organism: Candidatus Moranella endobia PCIT (Prokaryotes > Bacteria > Enterobacteria > Moranella)
Projected from a reference pathway through KEGG orthologs, so not all of it need apply to this organism.
Only part of this genome's gene assignments is listed here.
Class: Pathway map

Phosphate acetyltransferase-acetate kinase pathway, acetyl-CoA => acetate (module M00579, complete in this genome):
1. Acetyl-CoA <=> Acetyl phosphate. Acetyl-CoA + Orthophosphate <=> CoA + Acetyl phosphate (R00230, EC 2.3.1.8). Catalysed by phosphate acetyltransferase: pta (MEPCIT_363).
2. Acetyl phosphate <=> Acetate. ATP + Acetate <=> ADP + Acetyl phosphate (R00315, EC 2.7.2.1). Catalysed by acetate kinase: ackA (MEPCIT_364).

Pentose phosphate pathway, oxidative phase, glucose-6P => ribulose-5P (module M00006, partly present):
1. beta-D-Glucose 6-phosphate <=> D-Glucono-1,5-lactone 6-phosphate. beta-D-Glucose 6-phosphate + NADP+ <=> D-Glucono-1,5-lactone 6-phosphate + NADPH + H+ (R02736, EC 1.1.1.363, 1.1.1.49). Catalysed by glucose-6-phosphate 1-dehydrogenase: zwf (MEPCIT_130). Alternatively: beta-D-Glucose 6-phosphate + NAD+ <=> D-Glucono-1,5-lactone 6-phosphate + NADH + H+ (R10907, EC 1.1.1.363). Catalysed by glucose-6-phosphate 1-dehydrogenase: zwf.
2. D-Glucono-1,5-lactone 6-phosphate <=> 6-Phospho-D-gluconate. D-Glucono-1,5-lactone 6-phosphate + H2O <=> 6-Phospho-D-gluconate (R02035, EC 3.1.1.31). Catalysed by 6-phosphogluconolactonase: pgl (MEPCIT_104).
3. 6-Phospho-D-gluconate <=> D-Ribulose 5-phosphate. Reaction R01528 or R10221.

Formaldehyde assimilation, ribulose monophosphate pathway (module M00345, partly present):
1. D-Ribulose 5-phosphate + Formaldehyde <=> D-arabino-Hex-3-ulose 6-phosphate. Reaction R05338.
2. D-arabino-Hex-3-ulose 6-phosphate <=> D-Fructose 6-phosphate. Reaction R05339.
3. D-Fructose 6-phosphate <=> D-Fructose 1,6-bisphosphate. ATP + D-Fructose 6-phosphate <=> ADP + D-Fructose 1,6-bisphosphate (R00756, EC 2.7.1.11). Catalysed by 6-phosphofructokinase 1: pfkA (MEPCIT_280).
4. D-Fructose 1,6-bisphosphate <=> D-Glyceraldehyde 3-phosphate. D-Fructose 1,6-bisphosphate <=> Glycerone phosphate + D-Glyceraldehyde 3-phosphate (R01068, EC 4.1.2.13). Catalysed by fructose-bisphosphate aldolase, class II: fbaA (MEPCIT_227).

Assimilatory sulfate reduction, sulfate => H2S (module M00176, partly present):
1. Sulfate <=> Adenylyl sulfate. Reaction R00529.
2. Adenylyl sulfate <=> 3'-Phosphoadenylyl sulfate. Reaction R00509.
3. 3'-Phosphoadenylyl sulfate <=> Sulfite. Thioredoxin + 3'-Phosphoadenylyl sulfate <=> Thioredoxin disulfide + Sulfite + Adenosine 3',5'-bisphosphate (R02021, EC 1.8.4.8). Catalysed by phosphoadenosine phosphosulfate reductase: MEPCIT_199.
4. Sulfite <=> Hydrogen sulfide. Hydrogen sulfide + 3 NADP+ + 3 H2O <=> Sulfite + 3 NADPH + 3 H+ (R00858, EC 1.8.1.2). Catalysed by sulfite reductase (NADPH) flavoprotein alpha-component: cysJ (MEPCIT_201); sulfite reductase (NADPH) hemoprotein beta-component: cysI (MEPCIT_200).

Further reactions:
Acetyl-CoA <=> Malonyl-CoA. ATP + Acetyl-CoA + HCO3- <=> ADP + Orthophosphate + Malonyl-CoA (R00742, EC 6.4.1.2). Catalysed by acetyl-CoA carboxylase, biotin carboxylase subunit: accC (MEPCIT_237); acetyl-CoA carboxylase carboxyl transferase subunit alpha: accA (MEPCIT_338); acetyl-CoA carboxylase carboxyl transferase subunit beta: accD (MEPCIT_139); acetyl-CoA carboxylase biotin carboxyl carrier protein: MEPCIT_236.
Acetyl-CoA <=> Pyruvate. 2 Reduced ferredoxin + Acetyl-CoA + CO2 + 2 H+ <=> 2 Oxidized ferredoxin + Pyruvate + CoA (R01196, EC 1.2.7.1). Catalysed by pyruvate-ferredoxin/flavodoxin oxidoreductase: MEPCIT_225.
Acetyl-CoA <=> Pyruvate. Pyruvate + CoA + Oxidized flavodoxin <=> Acetyl-CoA + CO2 + Reduced flavodoxin (R10866, EC 1.2.8.1). Catalysed by pyruvate-ferredoxin/flavodoxin oxidoreductase: MEPCIT_225.
Succinate <=> Succinyl-CoA. ATP + Succinate + CoA <=> ADP + Orthophosphate + Succinyl-CoA (R00405, EC 6.2.1.5). Catalysed by succinyl-CoA synthetase alpha subunit: sucCD (MEPCIT_088); succinyl-CoA synthetase beta subunit: sucC (MEPCIT_087).
3-Phospho-D-glycerate <=> 3-Phospho-D-glyceroyl phosphate. ATP + 3-Phospho-D-glycerate <=> ADP + 3-Phospho-D-glyceroyl phosphate (R01512, EC 2.7.2.3). Catalysed by phosphoglycerate kinase: pgk (MEPCIT_226).
3-Phospho-D-glyceroyl phosphate <=> D-Glyceraldehyde 3-phosphate. D-Glyceraldehyde 3-phosphate + Orthophosphate + NAD+ <=> 3-Phospho-D-glyceroyl phosphate + NADH + H+ (R01061, EC 1.2.1.12). Catalysed by glyceraldehyde 3-phosphate dehydrogenase (phosphorylating): gapA (MEPCIT_049).
D-Glyceraldehyde 3-phosphate <=> Glycerone phosphate (R01015, EC 5.3.1.1). Catalysed by triosephosphate isomerase (TIM): tim (MEPCIT_279).
D-Fructose 6-phosphate + D-Glyceraldehyde 3-phosphate <=> D-Erythrose 4-phosphate + D-Xylulose 5-phosphate (R01067, EC 2.2.1.1). Catalysed by transketolase: tktA (MEPCIT_281).
D-Erythrose 4-phosphate + Glycerone phosphate <=> Sedoheptulose 1,7-bisphosphate. Sedoheptulose 1,7-bisphosphate <=> Glycerone phosphate + D-Erythrose 4-phosphate (R01829, EC 4.1.2.13). Catalysed by fructose-bisphosphate aldolase, class II: fbaA.
Sedoheptulose 7-phosphate + D-Glyceraldehyde 3-phosphate <=> D-Ribose 5-phosphate + D-Xylulose 5-phosphate (R01641, EC 2.2.1.1). Catalysed by transketolase: tktA.
2-Phospho-D-glycerate <=> Phosphoenolpyruvate. 2-Phospho-D-glycerate <=> Phosphoenolpyruvate + H2O (R00658, EC 4.2.1.11). Catalysed by enolase 1/2/3: eno (MEPCIT_202).
D-Fructose 6-phosphate <=> alpha-D-Glucose 6-phosphate. alpha-D-Glucose 6-phosphate <=> D-Fructose 6-phosphate (R13199, EC 5.3.1.9). Catalysed by glucose-6-phosphate isomerase: pgi (MEPCIT_116).
alpha-D-Glucose 6-phosphate <=> beta-D-Glucose 6-phosphate (R02739, EC 5.3.1.9). Catalysed by glucose-6-phosphate isomerase: pgi.
4-Phospho-L-aspartate <=> L-Aspartate 4-semialdehyde. L-Aspartate 4-semialdehyde + Orthophosphate + NADP+ <=> 4-Phospho-L-aspartate + NADPH + H+ (R02291, EC 1.2.1.11). Catalysed by aspartate-semialdehyde dehydrogenase: asd (MEPCIT_180).
Pyruvate <=> Phosphoenolpyruvate. ATP + Pyruvate <=> ADP + Phosphoenolpyruvate (R00200, EC 2.7.1.40). Catalysed by pyruvate kinase: pykF (MEPCIT_131).
Pyruvate <=> Acetyl-CoA. Pyruvate + CoA + NAD+ <=> Acetyl-CoA + CO2 + NADH + H+ (R00209, EC 1.2.1.104). Catalysed by pyruvate dehydrogenase E1 component: MEPCIT_194; dihydrolipoyl dehydrogenase: MEPCIT_196; pyruvate dehydrogenase E2 component (dihydrolipoyllysine-residue acetyltransferase): MEPCIT_195.
2-Oxoglutarate <=> Succinyl-CoA. 2-Oxoglutarate + CoA + NAD+ <=> Succinyl-CoA + CO2 + NADH + H+ (R08549, EC 1.2.1.105). Catalysed by dihydrolipoyl dehydrogenase: MEPCIT_196.
L-Glutamate <=> L-Glutamyl-tRNA(Glu). tRNA(Glu) + L-Glutamate + ATP <=> L-Glutamyl-tRNA(Glu) + Diphosphate + AMP (R05578, EC 6.1.1.17). Catalysed by glutamyl-tRNA synthetase: gltX (MEPCIT_340).
Porphobilinogen <=> Hydroxymethylbilane. 4 Porphobilinogen + H2O <=> Hydroxymethylbilane + 4 Ammonia (R00084, EC 2.5.1.61). Catalysed by hydroxymethylbilane synthase: hemC (MEPCIT_027).
Hydroxymethylbilane <=> Uroporphyrinogen III. Hydroxymethylbilane <=> Uroporphyrinogen III + H2O (R03165, EC 4.2.1.75). Catalysed by uroporphyrinogen-III synthase: hemD (MEPCIT_026).
Uroporphyrinogen III <=> Precorrin 2. 2 S-Adenosyl-L-methionine + Uroporphyrinogen III <=> 2 S-Adenosyl-L-homocysteine + Precorrin 2 (R03194, EC 2.1.1.107). Catalysed by uroporphyrin-III C-methyltransferase / precorrin-2 dehydrogenase / sirohydrochlorin ferrochelatase: MEPCIT_198.
Precorrin 2 <=> Sirohydrochlorin. Precorrin 2 + NAD+ <=> Sirohydrochlorin + NADH + H+ (R03947, EC 1.3.1.76). Catalysed by uroporphyrin-III C-methyltransferase / precorrin-2 dehydrogenase / sirohydrochlorin ferrochelatase: MEPCIT_198.
D-Ribose 5-phosphate <=> 5-Phospho-alpha-D-ribose 1-diphosphate. ATP + D-Ribose 5-phosphate <=> AMP + 5-Phospho-alpha-D-ribose 1-diphosphate (R01049, EC 2.7.6.1). Catalysed by ribose-phosphate pyrophosphokinase: ribP (MEPCIT_252).
L-Serine <=> O-Acetyl-L-serine. L-Serine + Acetyl-CoA <=> O-Acetyl-L-serine + CoA (R00586, EC 2.3.1.30). Catalysed by serine O-acetyltransferase: cysE (MEPCIT_276).
2-Phospho-D-glycerate <=> 3-Phospho-D-glycerate (R01518, EC 5.4.2.11). Catalysed by 2,3-bisphosphoglycerate-dependent phosphoglycerate mutase: gpmA (MEPCIT_097).
alpha-D-Glucose 6-phosphate <=> beta-D-Fructose 6-phosphate (R02740, EC 5.3.1.9). Catalysed by glucose-6-phosphate isomerase: pgi.
L-Aspartate 4-semialdehyde <=> (2S,4S)-4-Hydroxy-2,3,4,5-tetrahydrodipicolinate. L-Aspartate 4-semialdehyde + Pyruvate <=> (2S,4S)-4-Hydroxy-2,3,4,5-tetrahydrodipicolinate + H2O (R10147, EC 4.3.3.7). Catalysed by 4-hydroxy-tetrahydrodipicolinate synthase: dapA (MEPCIT_040).
D-Fructose 1-phosphate <=> Glycerone phosphate. D-Fructose 1-phosphate <=> Glycerone phosphate + D-Glyceraldehyde (R02568, EC 4.1.2.13). Catalysed by fructose-bisphosphate aldolase, class II: fbaA.
O-Phospho-L-serine <=> 3-Phosphonooxypyruvate. O-Phospho-L-serine + 2-Oxoglutarate <=> 3-Phosphonooxypyruvate + L-Glutamate (R04173, EC 2.6.1.52). Catalysed by phosphoserine aminotransferase: serC (MEPCIT_177).
2,3,4,5-Tetrahydrodipicolinate <=> (2S,4S)-4-Hydroxy-2,3,4,5-tetrahydrodipicolinate. 2,3,4,5-Tetrahydrodipicolinate + NAD+ + H2O <=> (2S,4S)-4-Hydroxy-2,3,4,5-tetrahydrodipicolinate + NADH + H+ (R04198, EC 1.17.1.8). Catalysed by 4-hydroxy-tetrahydrodipicolinate reductase: dapB (MEPCIT_080).
2,3,4,5-Tetrahydrodipicolinate <=> (2S,4S)-4-Hydroxy-2,3,4,5-tetrahydrodipicolinate. 2,3,4,5-Tetrahydrodipicolinate + NADP+ + H2O <=> (2S,4S)-4-Hydroxy-2,3,4,5-tetrahydrodipicolinate + NADPH + H+ (R04199, EC 1.17.1.8). Catalysed by 4-hydroxy-tetrahydrodipicolinate reductase: dapB.

Modules complete in this genome:
Phosphate acetyltransferase-acetate kinase pathway, acetyl-CoA => acetate (M00579)
